# Riboflavin metabolism - Helicobacter pylori oki898
KEGG pathway hpyj00740
Organism: Helicobacter pylori oki898 (Prokaryotes > Bacteria > Campylobacterota > Helicobacter)
The steps and any description are KEGG's general ones. This genome's genes are matched to them by orthology.
Only part of this genome's gene assignments is listed here.
Class: Metabolism > Metabolism of cofactors and vitamins

Riboflavin biosynthesis, plants and bacteria, GTP => riboflavin/FMN/FAD (module M00125, partly present):
(1) GTP => 2,5-Diamino-6-(5-phospho-D-ribosylamino)pyrimidin-4(3H)-one. GTP + 4 H2O <=> Formate + 2,5-Diamino-6-(5-phospho-D-ribosylamino)pyrimidin-4(3H)-one + 2 Orthophosphate (R00425, EC 3.5.4.25). Catalysed by GTP cyclohydrolase II: HPOKI898_03030; 3,4-dihydroxy 2-butanone 4-phosphate synthase / GTP cyclohydrolase II: HPOKI898_03020.
(2) 2,5-Diamino-6-(5-phospho-D-ribosylamino)pyrimidin-4(3H)-one => 5-Amino-6-(5'-phosphoribosylamino)uracil. 2,5-Diamino-6-(5-phospho-D-ribosylamino)pyrimidin-4(3H)-one + H2O <=> 5-Amino-6-(5'-phosphoribosylamino)uracil + Ammonia (R03459, EC 3.5.4.26). Catalysed by diaminohydroxyphosphoribosylaminopyrimidine deaminase / 5-amino-6-(5-phosphoribosylamino)uracil reductase: HPOKI898_07620.
(3) 5-Amino-6-(5'-phosphoribosylamino)uracil => 5-Amino-6-(5'-phospho-D-ribitylamino)uracil. 5-Amino-6-(5'-phospho-D-ribitylamino)uracil + NADP+ <=> 5-Amino-6-(5'-phosphoribosylamino)uracil + NADPH + H+ (R03458, EC 1.1.1.193). Catalysed by diaminohydroxyphosphoribosylaminopyrimidine deaminase / 5-amino-6-(5-phosphoribosylamino)uracil reductase: HPOKI898_07620.
(4) 5-Amino-6-(5'-phospho-D-ribitylamino)uracil => 5-Amino-6-(1-D-ribitylamino)uracil. Reaction R07280.
(5) New starting compound: D-Ribulose 5-phosphate => L-3,4-Dihydroxybutan-2-one 4-phosphate. D-Ribulose 5-phosphate <=> L-3,4-Dihydroxybutan-2-one 4-phosphate + Formate (R07281, EC 4.1.99.12). Catalysed by 3,4-dihydroxy 2-butanone 4-phosphate synthase / GTP cyclohydrolase II: HPOKI898_03020.
(6) 5-Amino-6-(1-D-ribitylamino)uracil + L-3,4-Dihydroxybutan-2-one 4-phosphate => 6,7-Dimethyl-8-(D-ribityl)lumazine. 5-Amino-6-(1-D-ribitylamino)uracil + L-3,4-Dihydroxybutan-2-one 4-phosphate <=> 6,7-Dimethyl-8-(D-ribityl)lumazine + 2 H2O + Orthophosphate (R04457, EC 2.5.1.78). Catalysed by 6,7-dimethyl-8-ribityllumazine synthase: ribH (HPOKI898_00010).
(7) 6,7-Dimethyl-8-(D-ribityl)lumazine => Riboflavin. 2 6,7-Dimethyl-8-(D-ribityl)lumazine <=> Riboflavin + 5-Amino-6-(1-D-ribitylamino)uracil (R00066, EC 2.5.1.9). Catalysed by riboflavin synthase: HPOKI898_08090.
(8) Riboflavin => FMN. ATP + Riboflavin <=> ADP + FMN (R00549, EC 2.7.1.26). Catalysed by riboflavin kinase / FMN adenylyltransferase: HPOKI898_02105.
(9) FMN => FAD. ATP + FMN <=> Diphosphate + FAD (R00161, EC 2.7.7.2). Catalysed by riboflavin kinase / FMN adenylyltransferase: HPOKI898_02105.

Further reactions:
- Dimethylallyl phosphate + Reduced FMN => Prenylated FMNH2. Dimethylallyl phosphate + Reduced FMN <=> Prenylated FMNH2 + Orthophosphate (R11225, EC 2.5.1.129). Catalysed by flavin prenyltransferase: HPOKI898_07475.
- Prenol => Dimethylallyl phosphate. Prenol + ATP <=> Dimethylallyl phosphate + ADP (R12897, EC 2.7.1.-). Catalysed by hydroxyethylthiazole kinase: HPOKI898_02800.
